One subsystem of 2702.172 (emmamglass/bacterialvaginosis_interactions), a genome-scale metabolic model of Gardnerella vaginalis: 5 reactions and 6 genes.
The model file names no subsystems; reactions are grouped by the subsystem or pathway that their identifiers have in BiGG, VMH, KEGG or MetaCyc, so a group may be only a fragment of its pathway.
Gene identifiers with a prefix, such as gvg:HMPREF0421_20574, appear to be sequence matches in KEGG and can belong to other species.

1. ATP:propanoate phosphotransferase, EC 2.7.2.1, 2.7.2.15
   Propionate + ATP ⇌ ADP + Propionyl phosphate  (cytosol)
   Genes: gvg:HMPREF0421_20574

2. PTAALT-RXN, EC 2.3.1.-, 2.3.1.222, 2.3.1.8
   Phosphate + Propionyl-CoA ⇌ Propionyl phosphate + CoA  (cytosol)
   Genes: gvh:HMPREF9231_0975

3. 2-Hydroxybutyrate:NAD+ oxidoreductase, EC 1.1.1.27
   2-Hydroxybutyrate + NAD ⇌ NADH + H+ + 2-Oxobutyrate  (cytosol)
   Genes: gvh:HMPREF9231_0845 or gvg:HMPREF0421_20527

4. 2-Oxobutanoate formate lyase, EC 2.3.1.-, 2.3.1.54
   2-Oxobutyrate + CoA ⇌ Propionyl-CoA + Formate  (cytosol)
   Genes: gvg:HMPREF0421_20633

5. Propane-1,2-diol:NAD+ oxidoreductase, EC 1.1.1.77
   1,2-Propanediol + NAD ⇌ NADH + H+ + L-Lactaldehyde  (cytosol)
   Genes: gvh:HMPREF9231_0868

Subsystem: Propanoate metabolism